Path2Models BMID000000141372: Pyruvate metabolism
Organism: Actinobacillus pleuropneumoniae serotype 5b (strain L20)
38 reactions and 58 genes.
The model assigns no subsystems; reactions are grouped by the KEGG pathway of their KEGG reaction, so a group may be only a fragment of its pathway. Arrows are two-way because the pipeline did not curate directions.

1. acetyl-CoA:phosphate acetyltransferase, EC 2.3.1.8
   CoA + acetyl phosphate(2-) ⇌ acetyl-CoA(4-) + phosphate  (intracellular)
   Genes: APL_0644 or MetaCyc_GHV7_654_MONOMER

2. acetyl-CoA:enzyme N6-(dihydrolipoyl)lysine S-acetyltransferase, EC 2.3.1.12
   dihydrolipoylprotein + acetyl-CoA(4-) ⇌ CoA + [Dihydrolipoyllysine-residue acetyltransferase] S-acetyldihydrolipoyllysine  (intracellular)
   Genes: APL_0772 or APL_0771 or APL_0773

3. R03270, EC 1.2.4.1
   H(+) + [Dihydrolipoyllysine-residue acetyltransferase] S-acetyldihydrolipoyllysine + Thiamine diphosphate ⇌ 2-Hydroxyethyl-ThPP + Enzyme N6-(lipoyl)lysine  (intracellular)
   Genes: APL_0773 or APL_0771 or APL_0772

4. pyruvate:thiamin diphosphate acetaldehydetransferase (decarboxylating), EC 1.2.4.1, 2.2.1.6, 4.1.1.1
   H(+) + H(+) + pyruvate + Thiamine diphosphate ⇌ CO(2) + 2-Hydroxyethyl-ThPP  (intracellular)
   Genes: APL_0773 or APL_0098 or APL_0099 or APL_0727 or APL_0728 or APL_0771 or APL_0772 or MetaCyc_GHV7_785_MONOMER

5. ATP:oxaloacetate carboxy-lyase (transphosphorylating;phosphoenolpyruvate-forming), EC 4.1.1.49
   CO(2) + ADP + phosphoenolpyruvate ⇌ ATP + oxaloacetate  (intracellular)
   Genes: APL_0800 or APL_0339 or MetaCyc_GHV7_811_MONOMER

6. (S)-malate:NAD+ oxidoreductase, EC 1.1.1.299, 1.1.1.37, 1.1.1.38
   H(+) + NADH(2-) + oxaloacetate ⇌ NAD(+) + (S)-malate  (intracellular)
   Genes: APL_1296 or MetaCyc_GHV7_1318_MONOMER

7. (S)-malate hydro-lyase (fumarate-forming), EC 4.2.1.2
   H2O + fumarate(2-) ⇌ (S)-malate  (intracellular)
   Genes: APL_1757 or MetaCyc_GHV7_1817_MONOMER

8. (S)-Malate:NADP+ oxidoreductase(oxaloacetate-decarboxylating), EC 1.1.1.38, 1.1.1.39, 1.1.1.40, 4.1.1.3
   CO(2) + pyruvate + NADPH ⇌ NADP(+) + (S)-malate  (intracellular)
   Genes: APL_0486 or MetaCyc_GHV7_496_MONOMER

9. (S)-Malate:(acceptor) oxidoreductase, EC 1.1.5.4, 1.1.99.16
   H(+) + FAD + (S)-malate ⇌ H(+) + FADH2 + oxaloacetate  (intracellular)
   Genes: APL_1414

10. phosphate:oxaloacetate carboxy-lyase (adding phosphate;phosphoenolpyruvate-forming), EC 4.1.1.31
   H(+) + oxaloacetate + phosphate ⇌ CO(2) + H2O + phosphoenolpyruvate  (intracellular)
   Genes: APL_0339 or APL_0800

11. oxaloacetate carboxy-lyase (pyruvate-forming), EC 1.1.1.38, 1.1.1.40, 4.1.1.-, 4.1.1.3
   H(+) + oxaloacetate ⇌ CO(2) + pyruvate  (intracellular)
   Genes: APL_1375 or APL_1376 or APL_1377 or MetaCyc_GHV7_1410_MONOMER or MetaCyc_GHV7_1411_MONOMER or MetaCyc_GHV7_1412_MONOMER

12. (S)-malate:NAD+ oxidoreductase (decarboxylating), EC 1.1.1.38, 1.1.1.39, 1.1.1.40, 4.1.1.3
   NAD(+) + (S)-malate ⇌ NADH(2-) + CO(2) + pyruvate  (intracellular)
   Genes: APL_0486 or MetaCyc_GHV7_496_MONOMER

13. pyruvate:ferredoxin 2-oxidoreductase (CoA-acetylating), EC 1.2.7.-, 1.2.7.1
   H(+) + CO(2) + reduced ferredoxin + acetyl-CoA(4-) ⇌ CoA + oxidized ferredoxin + pyruvate  (intracellular)
   Genes: APL_0771 or APL_0772 or APL_0773 or APL_1036

14. ATP:pyruvate 2-O-phosphotransferase, EC 2.7.1.40
   pyruvate + ATP ⇌ H(+) + ADP + phosphoenolpyruvate  (intracellular)
   Genes: APL_0187 or APL_0351 or MetaCyc_GHV7_192_MONOMER

15. NTP:pyruvate O2-phosphotransferase, EC 2.7.1.40
   pyruvate + ribonucleoside triphosphate ⇌ ribonucleoside diphosphate + phosphoenolpyruvate  (intracellular)
   Genes: APL_0187

16. GTP:oxaloacetate carboxy-lyase (adding GTP;phosphoenolpyruvate-forming), EC 4.1.1.32
   H(+) + oxaloacetate + GTP ⇌ CO(2) + GDP(2-) + phosphoenolpyruvate  (intracellular)
   Genes: APL_0339 or APL_0800

17. ITP:oxaloacetate carboxy-lyase (adding ITP; phosphoenolpyruvate-forming), EC 4.1.1.32, 4.1.1.49
   H(+) + CO(2) + phosphoenolpyruvate + IDP ⇌ ITP(3-) + oxaloacetate  (intracellular)
   Genes: APL_0339 or APL_0800

18. (S)-Lactate:oxaloacetate oxidoreductase, EC 1.1.99.7
   pyruvate + (S)-malate ⇌ (S)-lactate + oxaloacetate  (intracellular)
   Genes: APL_1849

19. (S)-Lactate:ferricytochrome-c 2-oxidoreductase, EC 1.1.2.3
   2 H(+) + pyruvate + 2 ferrocytochrome c ⇌ (S)-lactate + 2 ferricytochrome c  (intracellular)
   Genes: APL_1849

20. (S)-Lactate:NAD+ oxidoreductase, EC 1.1.1.27
   H(+) + NADH(2-) + pyruvate ⇌ (S)-lactate + NAD(+)  (intracellular)
   Genes: APL_1849

21. (S)-lactaldehyde:NAD+ oxidoreductase, EC 1.2.1.-, 1.2.1.21, 1.2.1.22
   H2O + (S)-lactaldehyde + NAD(+) ⇌ 2 H(+) + NADH(2-) + (S)-lactate  (intracellular)

22. enzyme N6-(dihydrolipoyl)lysine:NAD+ oxidoreductase, EC 1.8.1.4
   H(+) + NADH(2-) + Enzyme N6-(lipoyl)lysine ⇌ dihydrolipoylprotein + NAD(+)  (intracellular)
   Genes: APL_0771 or APL_0454 or APL_0455 or APL_0772 or APL_0773

23. acetaldehyde:NAD+ oxidoreductase (CoA-acetylating), EC 1.2.1.10
   H(+) + NADH(2-) + acetyl-CoA(4-) ⇌ CoA + acetaldehyde + NAD(+)  (intracellular)
   Genes: APL_1011 or MetaCyc_GHV7_2075_MONOMER

24. Acetaldehyde:NAD+ oxidoreductase, EC 1.17.1.4, 1.2.1.18, 1.2.1.19, 1.2.1.21, 1.2.1.22, 1.2.1.24, 1.2.1.28, 1.2.1.3, 1.2.1.31, 1.2.1.32, 1.2.1.36, 1.2.1.39, 1.2.1.41, 1.2.1.46, 1.2.1.47, 1.2.1.48, 1.2.1.5, 1.2.1.69, 1.2.1.8, 1.5.1.12
   H2O + acetaldehyde + NAD(+) ⇌ 2 H(+) + NADH(2-) + acetate  (intracellular)
   Genes: MetaCyc_GHV7_2075_MONOMER

25. ATP:acetate phosphotransferase, EC 2.7.2.1, 2.7.2.15
   acetyl phosphate(2-) + ADP ⇌ acetate + ATP  (intracellular)
   Genes: APL_0645 or MetaCyc_GHV7_655_MONOMER

26. Acetyl phosphate phosphohydrolase, EC 3.6.1.7
   H2O + acetyl phosphate(2-) ⇌ H(+) + acetate + phosphate  (intracellular)
   Genes: APL_0143

27. diphosphate:acetate phosphotransferase, EC 2.7.2.12
   acetyl phosphate(2-) + phosphate ⇌ diphosphate(3-) + acetate  (intracellular)
   Genes: APL_0645

28. (R)-Lactate:NAD+ oxidoreductase, EC 1.1.1.28
   H(+) + NADH(2-) + pyruvate ⇌ (R)-lactate + NAD(+)  (intracellular)
   Genes: APL_0687 or MetaCyc_GHV7_696_MONOMER

29. (R)-S-Lactoylglutathione hydrolase, EC 3.1.2.6
   H(+) + (R)-lactate + glutathione ⇌ (R)-S-lactoylglutathionate(1-) + H2O  (intracellular)
   Genes: APL_0415 or MetaCyc_GHV7_128_MONOMER or MetaCyc_GHV7_424_MONOMER

30. (R)-S-Lactoylglutathione methylglyoxal-lyase (isomerizing), EC 4.4.1.5
   methylglyoxal + glutathione ⇌ (R)-S-lactoylglutathionate(1-)  (intracellular)
   Genes: APL_0181 or MetaCyc_GHV7_186_MONOMER or MetaCyc_GHV7_1794_MONOMER

31. (R)-Lactaldehyde:NAD+ 2-oxidoreductase, EC 1.2.1.21, 1.2.1.23
   H2O + NAD(+) + (R)-lactaldehyde ⇌ 2 H(+) + NADH(2-) + (R)-lactate  (intracellular)

32. Pyruvate:carbon-dioxide ligase (ADP-forming), EC 6.4.1.1
   pyruvate + ATP + bicarbonate ⇌ H(+) + oxaloacetate + ADP + phosphate  (intracellular)
   Genes: APL_1375 or APL_1376 or APL_1377 or MetaCyc_GHV7_1932_MONOMER

33. (S)-malate:NADP+ oxidoreductase, EC 1.1.1.299, 1.1.1.82
   H(+) + oxaloacetate + NADPH ⇌ NADP(+) + (S)-malate  (intracellular)
   Genes: APL_1296

34. ATP:pyruvate,water phosphotransferase, EC 2.7.9.2
   H2O + pyruvate + ATP ⇌ 2 H(+) + AMP + phosphoenolpyruvate + phosphate  (intracellular)
   Genes: APL_0187

35. Acetyl-CoA:formate C-acetyltransferase, EC 1.97.1.4, 2.3.1.54
   CoA + pyruvate ⇌ acetyl-CoA(4-) + formate  (intracellular)
   Genes: APL_1036 or APL_0771 or APL_0772 or APL_0773 or MetaCyc_GHV7_1050_MONOMER

36. acetyl-CoA:3-methyl-2-oxobutanoate C-acetyltransferase (thioester-hydrolysing, carboxymethyl-forming), EC 2.3.3.13, 4.1.3.12
   H2O + acetyl-CoA(4-) + 3-methyl-2-oxobutanoate ⇌ H(+) + CoA + (2S)-2-isopropylmalate(2-)  (intracellular)
   Genes: APL_0393 or MetaCyc_GHV7_402_MONOMER

37. Acetyl-CoA:carbon-dioxide ligase (ADP-forming), EC 6.4.1.2
   H(+) + malonyl-CoA(5-) + ADP + phosphate ⇌ acetyl-CoA(4-) + ATP + bicarbonate  (intracellular)
   Genes: APL_0631 or APL_1486 or APL_1864 or APL_1865

38. Succinate:ubiquinone oxidoreductase, EC 1.3.5.1
   succinate(2-) + Ubiquinone ⇌ Ubiquinol + fumarate(2-)  (intracellular)
   Genes: APL_1526 or APL_1527 or APL_1528 or APL_1529

Genes: APL_0773, APL_0098, APL_0099, APL_0727, APL_0728, APL_0771, APL_0772, MetaCyc_GHV7_785_MONOMER, APL_0187, APL_0351, MetaCyc_GHV7_192_MONOMER, APL_0454, APL_0455, APL_0800, APL_0339, MetaCyc_GHV7_811_MONOMER, APL_1757, MetaCyc_GHV7_1817_MONOMER, APL_1296, MetaCyc_GHV7_1318_MONOMER, APL_0393, MetaCyc_GHV7_402_MONOMER, APL_1011, MetaCyc_GHV7_2075_MONOMER, APL_0644, MetaCyc_GHV7_654_MONOMER, APL_0645, MetaCyc_GHV7_655_MONOMER, APL_0181, MetaCyc_GHV7_186_MONOMER, MetaCyc_GHV7_1794_MONOMER, APL_0687, MetaCyc_GHV7_696_MONOMER, APL_0415, MetaCyc_GHV7_128_MONOMER, MetaCyc_GHV7_424_MONOMER, APL_1375, APL_1376, APL_1377, MetaCyc_GHV7_1410_MONOMER, MetaCyc_GHV7_1411_MONOMER, MetaCyc_GHV7_1412_MONOMER, APL_1036, MetaCyc_GHV7_1050_MONOMER, APL_0486, MetaCyc_GHV7_496_MONOMER, APL_1414, APL_1849, APL_0631, APL_1486, APL_1864, APL_1865, APL_0143, MetaCyc_GHV7_1932_MONOMER, APL_1526, APL_1527, APL_1528, APL_1529